bin34.mdl (vicru93/Community-scale-metabolic-modelling-in-AD): Methane metabolism
Organism: an organism or community that the file does not name
32 reactions and 48 genes.
The model file names no subsystems; reactions are grouped by the subsystem or pathway that their identifiers have in BiGG, VMH, KEGG or MetaCyc, so a group may be only a fragment of its pathway.

1. (2R)-O-phospho-3-sulfolactate sulfo-lyase, EC 4.4.1.19
   Phosphoenolpyruvate + Sulfite → (2R)-Phosphosulfolactate  (cytosol)
   Genes: bin34.fa_assembly.RAST.CDS.521_mRNA and bin34.fa_assembly.RAST.CDS.521

2. (R)-2-phospho-3-sulfolactate phosphohydrolase, EC 3.1.3.71
   H2O + (2R)-Phosphosulfolactate → Phosphate + (2R)-3-Sulfolactate  (cytosol)
   Genes: bin34.fa_assembly.RAST.CDS.206 and bin34.fa_assembly.RAST.CDS.206_mRNA

3. sulfopyruvate carboxy-lyase, EC 4.1.1.79
   H+ + 3-Sulfopyruvate → CO2 + Sulfoacetaldehyde  (cytosol)
   Genes: bin34.fa_assembly.RAST.CDS.1221 and bin34.fa_assembly.RAST.CDS.1222_mRNA and bin34.fa_assembly.RAST.CDS.1221_mRNA and bin34.fa_assembly.RAST.CDS.1222

4. D-arabino-hex-3-ulose-6-phosphate isomerase, EC 5.3.1.27
   D-arabino-6-Phospho-hex-3-ulose ⇌ D-fructose-6-phosphate  (cytosol)
   Genes: bin34.fa_assembly.RAST.CDS.1661 and bin34.fa_assembly.RAST.CDS.2105 and bin34.fa_assembly.RAST.CDS.2105_mRNA and bin34.fa_assembly.RAST.CDS.1661_mRNA

5. carbon monoxide dehydrogenase/acetyl-CoA synthase (CODH/ACS), EC 2.3.1.-, 2.3.1.169, 2.1.1.-, 1.2.7.4, 1.2.99.2
   CoA + CO + 5-Methyl-H4MPT → Acetyl-CoA + H+ + H4MPT  (cytosol)
   Genes: bin34.fa_assembly.RAST.CDS.295 and bin34.fa_assembly.RAST.CDS.295_mRNA

6. rxn11858, EC 4.1.3.-
   H2O + Acetyl-CoA + 2-Oxoadipate → CoA + H+ + (R)-(homo)2citrate  (cytosol)
   Genes: bin34.fa_assembly.RAST.CDS.651_mRNA and bin34.fa_assembly.RAST.CDS.651

7. (R)-(homo)2citrate dehydratase, EC 4.2.1.114
   (R)-(homo)2citrate → H2O + cis-(homo)2aconitate  (cytosol)

8. cis-(homo)2aconitate hydrolase, EC 4.2.1.114
   cis-(homo)2aconitate + H2O → (-)threo-iso(homo)2citrate  (cytosol)

9. (-)-threo-iso(homo)2-citrate:NAD+ oxidoreductase (decarboxylating)
   NAD + (-)threo-iso(homo)2citrate → NADH + CO2 + 2-Oxopimelate  (cytosol)
   Genes: bin34.fa_assembly.RAST.CDS.558 and bin34.fa_assembly.RAST.CDS.558_mRNA

10. rxn11859, EC 4.1.3.-
   H2O + Acetyl-CoA + 2-Oxopimelate → CoA + H+ + (R)-(homo)3citrate  (cytosol)
   Genes: bin34.fa_assembly.RAST.CDS.651_mRNA and bin34.fa_assembly.RAST.CDS.651

11. (R)-(homo)3citrate dehydratase, EC 4.2.1.114
   (R)-(homo)3citrate → H2O + cis-(homo)3aconitate  (cytosol)

12. cis-(homo)3aconitate hydrolase, EC 4.2.1.114
   cis-(homo)3aconitate + H2O → (-)threo-iso(homo)3citrate  (cytosol)

13. (-)-threo-iso(homo)3-citrate:NAD+ oxidoreductase (decarboxylating)
   NAD + (-)threo-iso(homo)3citrate → NADH + CO2 + 2-Oxosuberate  (cytosol)
   Genes: bin34.fa_assembly.RAST.CDS.558 and bin34.fa_assembly.RAST.CDS.558_mRNA

14. rxn11855
   H+ + 2-Oxosuberate → CO2 + 7-oxoheptanoic acid  (cytosol)

15. 5-Methyl-5,6,7,8-tetrahydromethanopterin:2-mercaptoethanesulfonate 2-methyltransferas, EC 2.1.1.86
   CoM [cytosol] + 5-Methyl-H4MPT [cytosol] + 2 Na+ [cytosol] ⇌ H4MPT [cytosol] + Methyl CoM [cytosol] + 2 Na+ [extracellular space]
   Genes: bin34.fa_assembly.RAST.CDS.798 and bin34.fa_assembly.RAST.CDS.801_mRNA and bin34.fa_assembly.RAST.CDS.798_mRNA and bin34.fa_assembly.RAST.CDS.801

16. 5,10-methylenetetrahydromethanopterin:glycine hydroxymethyltransferase, EC 2.1.2.-, 2.1.2.1
   L-Serine + H4MPT ⇌ H2O + Glycine + 5,10-Methylenetetrahydromethanopterin  (cytosol)
   Genes: bin34.fa_assembly.RAST.CDS.142 and bin34.fa_assembly.RAST.CDS.142_mRNA

17. 5,10-Methylenetetrahydromethanopterin:coenzyme-F420 oxidoreductase, EC 1.5.98.1, 1.12.98.2, 1.5.99.9
   H+ + Coenzyme F420 + 5,10-Methylenetetrahydromethanopterin ⇌ Reduced coenzyme F420 + 5,10-Methenyltetrahydromethanopterin  (cytosol)
   Genes: bin34.fa_assembly.RAST.CDS.696 and bin34.fa_assembly.RAST.CDS.696_mRNA

18. Hydrogen:Coenzyme F420 oxidoreductase, EC 1.12.98.1
   Coenzyme F420 + H2 ⇌ Reduced coenzyme F420  (cytosol)
   Genes: bin34.fa_assembly.RAST.CDS.518 and bin34.fa_assembly.RAST.CDS.517_mRNA and bin34.fa_assembly.RAST.CDS.517 and bin34.fa_assembly.RAST.CDS.518_mRNA

19. 5,10-Methenyltetrahydromethanopterin 10-hydrolase (decyclizing), EC 3.5.4.27
   H2O + 5,10-Methenyltetrahydromethanopterin ⇌ H+ + 5-Formyl-H4MPT  (cytosol)
   Genes: bin34.fa_assembly.RAST.CDS.1601_mRNA and bin34.fa_assembly.RAST.CDS.1004_mRNA and bin34.fa_assembly.RAST.CDS.1004 and bin34.fa_assembly.RAST.CDS.1601

20. Formylmethanofuran:5,6,7,8-tetrahydromethanopterin 5-formyltransferase, EC 2.3.1.101
   Methanofuran + 5-Formyl-H4MPT → H+ + Formylmethanofuran + H4MPT  (cytosol)
   Genes: bin34.fa_assembly.RAST.CDS.316 and bin34.fa_assembly.RAST.CDS.1255_mRNA and bin34.fa_assembly.RAST.CDS.1255

21. 2-(Methylthio)ethanesulfonate:N-(7-thioheptanoyl)-3-O-phosphothreonine S-(2-sulfoethyl)thiotransferase, EC 2.8.4.1
   Methyl CoM + HTP ⇌ H+ + Methane + CoM-S-S-CoB  (cytosol)
   Genes: bin34.fa_assembly.RAST.CDS.762 and bin34.fa_assembly.RAST.CDS.762_mRNA

22. Coenzyme B:coenzyme M:methanophenazine oxidoreductase, EC 1.8.98.1
   H+ + CoM-S-S-CoB + Dihydromethanophenazine ⇌ CoM + HTP + Methanophenazine  (cytosol)
   Genes: bin34.fa_assembly.RAST.CDS.1976 and bin34.fa_assembly.RAST.CDS.1976_mRNA

23. GTP:2-phospho-L-lactate guanylyltransferase, EC 2.7.7.68
   GTP + (2S)-2-(phosphonatooxy)propanoate ⇌ PPi + lactyl-(2)-diphospho-(5')-guanosine  (cytosol)
   Genes: bin34.fa_assembly.RAST.CDS.608 and bin34.fa_assembly.RAST.CDS.608_mRNA

24. (2S)-lactyl-2-diphospho-5'-guanosine:7,8-didemethyl-8-hydroxy-5-deazariboflavin lactylphosphotransferase, EC 2.7.8.28
   7,8-didemethyl-8-hydroxy-5-deazariboflavin + lactyl-(2)-diphospho-(5')-guanosine → H+ + GMP + 10-[(2S,3S,4R)-5-{[(1S)-1-carboxylatoethyl phosphonato]oxy}-2,3,4-trihydroxypentyl]-8-hydroxy- 2,4-dioxo-2H,3H,4H,10H-pyrimido[4,5-b]quinolin-3-ide  (cytosol)
   Genes: bin34.fa_assembly.RAST.CDS.2077_mRNA and bin34.fa_assembly.RAST.CDS.2077

25. L-glutamate:coenzyme F420-0 ligase (GDP-forming), EC 6.3.2.31
   L-Glutamate + GTP + 10-[(2S,3S,4R)-5-{[(1S)-1-carboxylatoethyl phosphonato]oxy}-2,3,4-trihydroxypentyl]-8-hydroxy- 2,4-dioxo-2H,3H,4H,10H-pyrimido[4,5-b]quinolin-3-ide → Phosphate + GDP + H+ + Coenzyme F420-1  (cytosol)
   Genes: bin34.fa_assembly.RAST.CDS.2075

26. L-glutamate:coenzyme F420-1 ligase (GDP-forming), EC 6.3.2.34
   L-Glutamate + GTP + Coenzyme F420-1 → Phosphate + GDP + H+ + Coenzyme F420  (cytosol)
   Genes: bin34.fa_assembly.RAST.CDS.2075

27. L-glutamate:coenzyme gamma-F420-2 (ADP-forming), EC 6.3.2.32
   ATP + L-Glutamate + Coenzyme F420 → ADP + Phosphate + H+ + 5-O-({[(2S)-1-{[(1S)-1-carboxylato-4-{[(1S)-1-carboxylato-4-{[(1S)-1,3-dicarboxylatopropyl]amino}-4-oxobutyl]amino}-4-oxobutyl]amino}-1-oxopropan-2-yl]oxy}phosphinato)-1-deoxy-1-(8-hydroxy-2,4-dioxo-2H-pyrimido[4,5-b]quinolin-3-id-10(4H)-yl)-D-ribitol  (cytosol)

28. S-(hydroxymethyl)glutathione synthase, EC 4.4.1.22
   GSH + Formaldehyde ⇌ S-(Hydroxymethyl)glutathione  (cytosol)

29. D-fructose-1,6-bisphosphate D-glyceraldehyde-3-phosphate-lyase (glycerone-phosphate-forming), EC 4.1.2.13
   Glycerone-phosphate + Glyceraldehyde3-phosphate → D-fructose-1,6-bisphosphate  (cytosol)

30. D-Fructose-1,6-bisphosphate 1-phosphohydrolase, EC 3.1.3.11
   H2O + D-fructose-1,6-bisphosphate → Phosphate + D-fructose-6-phosphate  (cytosol)
   Genes: bin34.fa_assembly.RAST.CDS.559 and bin34.fa_assembly.RAST.CDS.683

31. 7-mercaptoheptanoylthreonine synthase
   ATP + L-Threonine + 7-mercaptoheptanoic acid → ADP + Phosphate + H+ + 7-mercaptoheptanoylthreonine  (cytosol)

32. coenzyme b synthatse, EC 2.7.1.-
   7-mercaptoheptanoylthreonine + ATP → ADP + HTP  (cytosol)